One subsystem of The Consensus Genome-Scale Metabolic Model of Yeast (hongzhonglu/digital_cell_course), a genome-scale metabolic model of Saccharomyces cerevisiae S288C: 9 reactions and 13 genes.

1. 2-aminoadipate transaminase, EC 2.6.1.39, 2.6.1.57, 2.6.1.7
   2-oxoadipic acid + L-glutamate ⇌ 2-oxoglutarate + L-2-aminoadipate  (cytoplasm)
   Genes: YER152C or ARO8 [YGL202W] or BNA3 [YJL060W]
   Evidence: PMID 10714900, 19342587

2. L-aminoadipate-semialdehyde dehydrogenase (NADPH), EC 1.2.1.31, 1.2.1.95, 2.7.8.7
   ATP + H+ + L-2-aminoadipate + NADPH → AMP + diphosphate + L-allysine + NADP(+)  (cytoplasm)
   Genes: LYS2 [YBR115C] and LYS5 [YGL154C]
   Evidence: PMID 3928261

3. saccharopine dehydrogenase (NADP, L-glutamate forming), EC 1.5.1.10
   H+ + L-allysine + L-glutamate + NADPH → H2O + L-saccharopine + NADP(+)  (cytoplasm)
   Genes: LYS9 [YNR050C]
   Evidence: PMID 3123231

4. saccharopine dehydrogenase (NAD, L-lysine forming), EC 1.5.1.7
   H2O + L-saccharopine + NAD → 2-oxoglutarate + H+ + L-lysine + NADH  (cytoplasm)
   Genes: LYS1 [YIR034C]
   Evidence: PMID 3928261

5. 2-methylcitrate dehydratase, EC 4.2.1.36
   homocitrate ⇌ but-1-ene-1,2,4-tricarboxylic acid + H2O  (mitochondrion)
   Genes: LYS4 [YDR234W]
   Evidence: PMID 5908136
   Note: MetaNetX ID curated (PR #220)

6. homoacontinate hydratase, EC 4.2.1.36
   but-1-ene-1,2,4-tricarboxylic acid + H2O ⇌ homoisocitrate  (mitochondrion)
   Genes: ACO2 [YJL200C] or LYS4 [YDR234W]
   Evidence: PMID 2507177

7. homoisocitrate dehydrogenase, EC 1.1.1.87
   homoisocitrate + NAD → 2-oxoadipic acid + carbon dioxide + NADH  (mitochondrion)
   Genes: LYS12 [YIL094C]
   Evidence: PMID 10714900
   Note: model.S(606,430) curated (PR #222)

8. S-Adenosyl-L-methionine:histone-L-lysine N6-methyltransferase, EC 2.1.1.43
   S-adenosyl-L-methionine + L-lysine-[histone] ⇌ H+ + S-adenosyl-L-homocysteine + N6-methyl-L-lysine-[histone]  (nucleus)
   Genes: SET1 [YHR119W] or DOT1 [YDR440W] or SET2 [YJL168C]
   Note: added after new annotation (PR #142)

9. citrate hydroxymutase, EC 4.2.1.-
   citrate ⇌ isocitrate  (mitochondrion)
   Genes: ACO2 [YJL200C]
   Note: added after new annotation (PR #142)

Genes: YER152C, ARO8, BNA3, LYS4, ACO2, LYS12, LYS2, LYS5, LYS1, LYS9, SET1, DOT1, SET2

Subsystem: Lysine metabolism